HS (PaulineGHG/aucomana): streptorubin B biosynthesis
Organism: an organism or community that the file does not name
19 reactions and 6 genes.

reaction | equation | compartment | EC | gene rule | PMID
acetoacetyl-[acyl-carrier protein] reductase | an acetoacetyl-[acp] + NADPH + H+ → a (3R)-3-hydroxybutanoyl-[acp] + NADP+ | cytosol | - | EcHS_A1215 | -
(3R)-3-hydroxybutanoyl-[acyl-carrier-protein] hydratase | a (3R)-3-hydroxybutanoyl-[acp] → H2O + a (2E)-but-2-enoyl-[acp] | cytosol | - | EcHS_A1063 | -
crotonyl-[acp] reductase | a (2E)-but-2-enoyl-[acp] + NADH + H+ → a butanoyl-[acp] + NAD+ | cytosol | - | EcHS_A1401 | -
3-oxo-hexanoyl-[acyl-carrier protein] synthase | a butanoyl-[acp] + a malonyl-[acp] + H+ → a 3-oxohexanoyl-[acp] + CO2 + a soluble [acyl-carrier protein] | cytosol | - | (EcHS_A1213) or (EcHS_A1217) or (EcHS_A2474) | -
3-hydroxyhexanoyl-[acyl-carrier protein] reductase | a 3-oxohexanoyl-[acp] + NADPH + H+ → a (3R)-3-hydroxyhexanoyl-[acp] + NADP+ | cytosol | - | EcHS_A1215 | -
(3R)-3-Hydroxybutanoyl-[acyl-carrier-protein] hydro-lyase | a (3R)-3-hydroxyhexanoyl-[acp] → H2O + a (2E)-hex-2-enoyl-[acp] | cytosol | - | EcHS_A1063 | -
trans hex-2-enoyl-[acp]-reductase | a (2E)-hex-2-enoyl-[acp] + NADH + H+ → a hexanoyl-[acp] + NAD+ | cytosol | - | EcHS_A1401 | -
3-oxo-octanoyl-[acyl-carrier protein] synthase | a hexanoyl-[acp] + a malonyl-[acp] + H+ → a 3-oxooctanoyl-[acp] + CO2 + a soluble [acyl-carrier protein] | cytosol | - | (EcHS_A1213) or (EcHS_A1217) or (EcHS_A2474) | -
3-oxo-octanoyl-[acyl-carrier protein] reductase | a 3-oxooctanoyl-[acp] + H+ + NADPH → NADP+ + a (3R)-3-hydroxyoctanoyl-[acp] | cytosol | - | EcHS_A1215 | -
(3R)-3-hydroxyoctanoyl-[acyl-carrier protein] hydro-lyase (oct-2-enoyl-[acyl-carrier protein]-forming) | a (3R)-3-hydroxyoctanoyl-[acp] → a (2E)-oct-2-enoyl-[acp] + H2O | cytosol | - | EcHS_A1063 | -
trans oct-2-enoyl-[acp] reductase | a (2E)-oct-2-enoyl-[acp] + NADH + H+ → an octanoyl-[acp] + NAD+ | cytosol | - | EcHS_A1401 | -
3-oxo-decanoyl-[acyl-carrier protein] synthase | an octanoyl-[acp] + a malonyl-[acp] + H+ → a 3-oxodecanoyl-[acp] + CO2 + a soluble [acyl-carrier protein] | cytosol | - | (EcHS_A1213) or (EcHS_A1217) or (EcHS_A2474) | -
3-oxo-decanoyl-[acyl-carrier protein] reductase | a 3-oxodecanoyl-[acp] + NADPH + H+ → a (3R)-3-hydroxydecanoyl-[acp] + NADP+ | cytosol | - | EcHS_A1215 | -
(3R)-3-hydroxydecanoyl-[acyl-carrier protein] hydro-lyase | a (3R)-3-hydroxydecanoyl-[acp] → a (2E)-dec-2-enoyl-[acp] + H2O | cytosol | - | EcHS_A1063 | -
trans-Δ2-decenoyl-[acp]-reductase | a (2E)-dec-2-enoyl-[acp] + NADH + H+ → a decanoyl-[acyl-carrier protein] + NAD+ | cytosol | - | EcHS_A1401 | -
3-oxo-dodecanoyl-[acyl-carrier protein] synthase | a decanoyl-[acyl-carrier protein] + a malonyl-[acp] + H+ → a 3-oxododecanoyl-[acp] + CO2 + a soluble [acyl-carrier protein] | cytosol | - | (EcHS_A1213) or (EcHS_A1217) or (EcHS_A2474) | -
3-oxo-dodecanoyl-[acyl-carrier protein] reductase | NADPH + H+ + a 3-oxododecanoyl-[acp] → a (3R)-3-hydroxydodecanoyl-[acp] + NADP+ | cytosol | - | EcHS_A1215 | -
(3R)-3-Hydroxybutanoyl-[acyl-carrier-protein] hydro-lyase | a (3R)-3-hydroxydodecanoyl-[acp] → a (2E)-dodec-2-enoyl-[acp] + H2O | cytosol | - | EcHS_A1063 | -
trans dodec-2-enoyl-[acp] reductase | a (2E)-dodec-2-enoyl-[acp] + NADH + H+ → a dodecanoyl-[acp] + NAD+ | cytosol | - | EcHS_A1401 | -

Genes: EcHS_A1063, EcHS_A1215, EcHS_A1213, EcHS_A1217, EcHS_A2474, EcHS_A1401